# Phospholipid Biosynthesis CL(14:0/16:0/14:0/19:0cycw7) (SMP0592977)

Organism: Escherichia coli (strain K12 / MC4100 / BW2952)
Category: Metabolite Pathway / Metabolic

## Description
Phospholipids are membrane components in E. coli. The major phospholipids of E. coli are phosphatidylethanolamine, phosphatidylglycerol, and cardiolipin. All phospholipids contain sn-glycerol-3-phosphate esterified with fatty acids at the sn-1 and sn-2 positions. The reaction starts from a glycerone phosphate (dihydroxyacetone phosphate) produced in glycolysis. The glycerone phosphate is transformed into an sn-glycerol 3-phosphate (glycerol 3 phosphate) by NADPH-driven glycerol-3-phosphate dehydrogenase. sn-Glycerol 3-phosphate is transformed to a 1-acyl-sn-glycerol 3-phosphate (lysophosphatidic acid). This can be achieved by an sn-glycerol-3-phosphate acyltransferase that interacts either with a long-chain acyl-CoA or with an acyl-[acp]. The 1-acyl-sn-glycerol 3-phosphate is transformed into a 1,2-diacyl-sn-glycerol 3-phosphate (phosphatidic acid) through a 1-acylglycerol-3-phosphate O-acyltransferase. This compound is then converted into a CPD-diacylglycerol through a CTP phosphatidate cytididyltransferase. CPD-diacylglycerol can be transformed either into an L-1-phosphatidylserine or an L-1-phosphatidylglycerol-phosphate through a phosphatidylserine synthase or a phosphatidylglycerophosphate synthase, respectively. The L-1-phosphatidylserine transforms into L-1-phosphatidylethanolamine through a phosphatidylserine decarboxylase. On the other hand, L-1-phosphatidylglycerol-phosphate gets transformed into an L-1-phosphatidyl-glycerol through a phosphatidylglycerophosphatase. These 2 products combine to produce a cardiolipin and an ethanolamine. The L-1 phosphatidyl-glycerol can also interact with cardiolipin synthase resulting in a glycerol and a cardiolipin.

## Proteins
Glycerol-3-phosphate dehydrogenase [NAD(P)+] (gpsA, P0A6S7); Glycerol-3-phosphate acyltransferase (plsB, P0A7A7); 1-acyl-sn-glycerol-3-phosphate acyltransferase (plsC, P26647); Phosphatidate cytidylyltransferase (cdsA, P0ABG1); CDP-diacylglycerol--serine O-phosphatidyltransferase (pssA, P23830); Phosphatidylserine decarboxylase proenzyme (psd, P0A8K1); CDP-diacylglycerol--glycerol-3-phosphate 3-phosphatidyltransferase (pgsA, P0ABF8); Phosphatidylglycerophosphatase B (pgpB, P0A924); Phosphatidylglycerophosphatase A (pgpA, P18200); Cardiolipin synthase C (clsC, P75919); Cardiolipin synthase (clsA, P0A6H8)

## Metabolites
acyl-[acp] ; a holo-[acyl-carrier protein]; CDP-DG(14:0/16:0); CDP-DG(14:0/19:0cycw7); CL(14:0/16:0/14:0/19:0cycw7); Cytidine monophosphate; Cytidine triphosphate; Dihydroxyacetone phosphate; Ethanolamine; Glycerol; Glycerol 3-phosphate; L-Serine; LysoPA(14:0/0:0); NADP; NADPH; PA(14:0/16:0); PE(14:0/16:0); PG(14:0/16:0); PG(14:0/19:0cycw7); PGP(14:0/19:0cycw7); PS(14:0/16:0); Tetradecanoyl-CoA 

## Reactions among these elements
1. Dihydroxyacetone phosphate + Hydrogen Ion + NADPH => NADP + Glycerol 3-phosphate; enzyme: glycerol-3-phosphate dehydrogenase (aerobic) (gpsA)
2. acyl-[acp]  + Glycerol 3-phosphate => a holo-[acyl-carrier protein] + LysoPA(14:0/0:0); enzyme: glycerol-3-phosphate acyltransferase (plsB)
3. LysoPA(14:0/0:0) + acyl-[acp]  => PA(14:0/16:0) + a holo-[acyl-carrier protein]; enzyme: 1-acylglycerol-3-phosphate O-acyltransferase (plsC)
4. PA(14:0/16:0) + Hydrogen Ion + Cytidine triphosphate => Pyrophosphate + CDP-DG(14:0/16:0); enzyme: Phosphatidate cytidylyltransferase, CDP-diglyceride synthetase (cdsA)
5. CDP-DG(14:0/16:0) + L-Serine => PS(14:0/16:0) + Cytidine monophosphate + Hydrogen Ion; enzyme: phosphatidylserine synthase (pssA)
6. PS(14:0/16:0) + Hydrogen Ion => Carbon dioxide + PE(14:0/16:0); enzyme: phosphatidylserine decarboxylase (psd)
7. CDP-DG(14:0/19:0cycw7) + Glycerol 3-phosphate => Cytidine monophosphate + Hydrogen Ion + PGP(14:0/19:0cycw7); enzyme: phosphatidylglycerophosphate synthase (pgsA)
8. 2 PGP(14:0/19:0cycw7) + Water => 2 PG(14:0/19:0cycw7) + Phosphate; enzyme: phosphatidylglycerophosphatase  (pgpB, pgpA)
9. PG(14:0/19:0cycw7) + PE(14:0/16:0) => Ethanolamine + CL(14:0/16:0/14:0/19:0cycw7); enzyme: cardiolipin synthase c (clsC)
10. PG(14:0/19:0cycw7) + PG(14:0/16:0) => Glycerol + CL(14:0/16:0/14:0/19:0cycw7); enzyme: cardiolipin synthase (clsB, clsA)
11. Tetradecanoyl-CoA  + Glycerol 3-phosphate => Coenzyme A + LysoPA(14:0/0:0); enzyme: Glycerol-3-phosphate acyltransferase, glycerol-3-phosphate acyltransferase (plsB)

## References
PMID 8041620, PMID 9278503, PMID 16738553, PMID 10074094, PMID 6251087, PMID 6997313, PMID 1557036, PMID 2995358, PMID 2002065, PMID 9205837, PMID 3042771, PMID 7610040, PMID 3003065, PMID 8195097, PMID 9097040, PMID 2846511, PMID 8940025